Lysine biosynthesis in Lactobacillus casei (strain Zhang)
Subsystem of Path2Models BMID000000141192, a genome-scale metabolic model of Lactobacillus casei (strain Zhang). It holds 15 reactions and 17 genes.
The model assigns no subsystems; reactions are grouped by the KEGG pathway of their KEGG reaction, so a group may be only a fragment of its pathway. Arrows are two-way because the pipeline did not curate directions.

1. ATP:L-aspartate 4-phosphotransferase (MNXR861_i), EC 2.7.2.4
   ATP + L-aspartate(1-) <=> 4-phosphonato-L-aspartic acid(2-) + ADP  (intracellular)
   Genes: LCAZH_0109 or LCAZH_2112

2. L-Aspartate-4-semialdehyde:NADP+ oxidoreductase (phosphorylating) (MNXR832_i), EC 1.2.1.11
   H(+) + 4-phosphonato-L-aspartic acid(2-) + NADPH <=> L-aspartate 4-semialdehyde + NADP(+) + phosphate  (intracellular)
   Genes: LCAZH_0111

3. L-Homoserine:NAD+ oxidoreductase (MNXR3044_i), EC 1.1.1.3
   H(+) + NADH(2-) + L-aspartate 4-semialdehyde <=> L-homoserine zwitterion + NAD(+)  (intracellular)
   Genes: LCAZH_2111

4. L-homoserine:NADP+ oxidoreductase (MNXR3045_i), EC 1.1.1.3
   H(+) + L-aspartate 4-semialdehyde + NADPH <=> L-homoserine zwitterion + NADP(+)  (intracellular)
   Genes: LCAZH_2111

5. 2,3,4,5-Tetrahydrodipicolinate:NADP+ oxidoreductase (MNXR1556_i), EC 1.3.1.26
   H(+) + NADPH + (S)-2,3-dihydrodipicolinate <=> (S)-2,3,4,5-tetrahydrodipicolinate(2-) + NADP(+)  (intracellular)
   Genes: LCAZH_0104

6. 2,3,4,5-Tetrahydrodipicolinate:NAD+ oxidoreductase (MNXR15595_i), EC 1.3.1.26
   H(+) + NADH(2-) + (S)-2,3-dihydrodipicolinate <=> (S)-2,3,4,5-tetrahydrodipicolinate(2-) + NAD(+)  (intracellular)
   Genes: LCAZH_0104

7. Acetyl-CoA:L-2,3,4,5-tetrahydrodipicolinate N2-acetyltransferase (MNXR7835_i), EC 2.3.1.89
   H2O + acetyl-CoA(4-) + (S)-2,3,4,5-tetrahydrodipicolinate(2-) <=> CoA + (S)-2-acetamido-6-oxopimelate(2-)  (intracellular)
   Genes: LCAZH_0107

8. R04467 (MNXR36038_i), EC 2.6.1.-
   (S)-2-acetamido-6-oxopimelate(2-) + L-glutamate <=> N-acetyl-LL-2,6-diaminopimelate(1-) + 2-oxoglutarate  (intracellular)
   Genes: LCAZH_0808 or LCAZH_2117

9. N6-Acetyl-LL-2,6-diaminoheptanedioate amidohydrolase (MNXR6536_i), EC 3.5.1.47
   acetate + (2S,6S)-2,6-diaminopimelic acid dizwitterion <=> N-acetyl-LL-2,6-diaminopimelate(1-) + H2O  (intracellular)
   Genes: LCAZH_0106

10. L-aspartate-4-semialdehyde hydro-lyase [adding pyruvate and cyclizing; (2S,4S)-4-hydroxy-2,3,4,5-tetrahydrodipicolinate-forming] (MNXR61396_i), EC 4.3.3.-, 4.3.3.7
   pyruvate + L-aspartate 4-semialdehyde <=> H(+) + H2O + (4S)-4-hydroxy-2,3,4,5-tetrahydro-(2S)-dipicolinate  (intracellular)
   Genes: LCAZH_0105 or LCAZH_2713

11. UDP-N-acetylmuramoyl-L-alanyl-D-glutamyl-meso-2,6-diaminoheptanedioate:D-alanyl-D-alanine ligase(ADP-forming) (MNXR5251_i), EC 6.3.2.10, 6.3.2.15
   H(+) + UDP-N-acetylmuramoyl-L-alanyl-D-glutamyl-6-carboxy-L-lysyl-D-alanyl-D-alanine + ADP + phosphate <=> UDP-N-acetylmuramoyl-L-alanyl-D-gamma-glutamyl-meso-2,6-diaminoheptanedioate(4-) + ATP + D-alanyl-D-alanine  (intracellular)
   Genes: LCAZH_2527

12. UDP-N-acetylmuramoyl-L-alanyl-D-glutamate:(L)-meso-2,6-diaminoheptanedioate gamma-ligase (ADP-forming) (MNXR5186_i), EC 6.3.2.13
   H(+) + UDP-N-acetylmuramoyl-L-alanyl-D-gamma-glutamyl-meso-2,6-diaminoheptanedioate(4-) + ADP + phosphate <=> ATP + meso-2,6-diaminopimelic acid dizwitterion + UDP-N-acetylmuramoyl-L-alanyl-D-glutamate(4-)  (intracellular)
   Genes: LCAZH_0247 or LCAZH_1141

13. LL-2,6-Diaminoheptanedioate 2-epimerase (MNXR1432_i), EC 5.1.1.7
   (2S,6S)-2,6-diaminopimelic acid dizwitterion <=> meso-2,6-diaminopimelic acid dizwitterion  (intracellular)
   Genes: LCAZH_0110

14. meso-2,6-diaminoheptanedioate carboxy-lyase (L-lysine-forming) (MNXR1430_i), EC 4.1.1.20
   H(+) + meso-2,6-diaminopimelic acid dizwitterion <=> CO(2) + L-lysinium(1+)  (intracellular)
   Genes: LCAZH_0108

15. N-Succinyl-LL-2,6-diaminoheptanedioate amidohydrolase (MNXR4792_i), EC 3.5.1.18
   succinate(2-) + (2S,6S)-2,6-diaminopimelic acid dizwitterion <=> N-(3-carboxylatopropionyl)-LL-2,6-diaminopimelate(2-) + H2O  (intracellular)
   Genes: LCAZH_1164